SRR9222511.asm1 (Gibbons-Lab/2021_microbiome_course_data): Amino Acid Metabolism
Organism: an organism or community that the file does not name
56 reactions and 27 genes.
The model file names no subsystems; reactions are grouped by the subsystem or pathway that their identifiers have in BiGG, VMH, KEGG or MetaCyc, so a group may be only a fragment of its pathway.

reaction | equation | compartment | EC | gene rule | PMID
2ACLMM: 2-Acetolactate methylmutase | (S)-2-Acetolactate => 2-Oxo-3-hydroxyisovalerate | cytosol | - | k141_2549_82 | -
KARA4: (R)-2,3-Dihydroxy-3-methylbutanoate:NADP+ oxidoreductase | (R)-2,3-Dihydroxy-3-methylbutanoate + Nicotinamide adenine dinucleotide phosphate <=> 2-Oxo-3-hydroxyisovalerate + H+ + Nicotinamide adenine dinucleotide phosphate - reduced | cytosol | - | k141_2549_82 | -
ACLS_b: Acetolactate synthase | (S)-2-Acetolactate + Thiamine diphosphate <=> Hydroxy ethyl Thiamin diphosphate + Pyruvate | cytosol | 2.2.1.6 | k141_2549_85 | -
ACSERHS: O3-Acetyl-L-serine acetate-lyase (adding hydrogen sulfide) | O-Acetyl-L-serine + Reduced thioredoxin + Thiosulfate => Acetate + L-Cysteine + Sulfite + Oxidized thioredoxin + H+ | cytosol | - | k141_2170_6 | -
ASPTA4: Aspartate transaminase | 2-Oxoglutarate + L-Cysteine => L-Glutamate + Mercaptopyruvate | cytosol | - | k141_2121_31 | -
AMPEP5: Aminopeptidase | Ala L glu L + H2O <=> L-Alanine + L-Glutamate | cytosol | - | k141_292_21 | -
ALAD_L: L-alanine dehydrogenase | L-Alanine + H2O + Nicotinamide adenine dinucleotide => H+ + Nicotinamide adenine dinucleotide - reduced + Ammonium + Pyruvate | cytosol | 1.4.1.1 | k141_610_131 | -
AMPEP12: Aminopeptidase | Ala-Gln + H2O <=> L-Alanine + L-Glutamine | cytosol | - | k141_292_21 | -
AMPEP13: Aminopeptidase | Ala L asp L + H2O <=> L-Alanine + L-Aspartate | cytosol | - | k141_292_21 | -
AMPEP14: Aminopeptidase | H2O + H+ + Met L ala L C8H16N2O3S <=> L-Alanine + L-Methionine | cytosol | - | k141_292_21 | -
AMPEP2: Aminopeptidase | Ala-L-Thr-L + H2O <=> L-Alanine + L-Threonine | cytosol | - | k141_292_21 | -
AMPEP4: Aminopeptidase | L-alanylglycine + H2O <=> L-Alanine + Glycine | cytosol | - | k141_292_21 | -
AMPEP6: Aminopeptidase | Ala-Leu + H2O <=> L-Alanine + L-Leucine | cytosol | - | k141_292_21 | -
AMPEP7: Aminopeptidase | Ala-His + H2O <=> L-Alanine + L-Histidine | cytosol | - | k141_292_21 | -
GLYLEUAP: Gly-Leu aminopeptidase | Gly-Leu + H2O <=> Glycine + L-Leucine + H+ | cytosol | - | k141_292_21 | -
AMPEP1: Aminopeptidase | Gly asn L + H2O <=> L-Asparagine + Glycine | cytosol | - | k141_292_21 | -
AMPEP10: Aminopeptidase | Gly asp L + H2O <=> L-Aspartate + Glycine | cytosol | - | k141_292_21 | -
ARGSS2: Argininosuccinate synthase, reversible | L-Aspartate + ATP + L-Citrulline => AMP + N(omega)-(L-Arginino)succinate + Diphosphate + H+ | cytosol | - | k141_1494_280 | -
LASP2OA: L-Aspartate 2-oxoglutarate aminotransferase | L-Arogenate + Oxaloacetate <=> L-Aspartate + Prephenate + H+ | cytosol | - | k141_238_2 | -
AMPEP3: Aminopeptidase | Gly-Gln + H2O <=> L-Glutamine + Glycine | cytosol | - | k141_292_21 | -
CBPS_1: Carbamoyl-phosphate synthase (glutamine-hydrolysing) | 2 ATP + L-Glutamine + H2O + Bicarbonate => 2 ADP + Carbamoyl phosphate + L-Glutamate + 2 H+ + Phosphate | cytosol | - | k141_292_123 and k141_292_124 | -
AMPEP8: Aminopeptidase | Gly glu L + H2O <=> L-Glutamate + Glycine | cytosol | - | k141_292_21 | -
AMPEP9: Aminopeptidase | Gly-Met + H2O <=> Glycine + L-Methionine | cytosol | - | k141_292_21 | -
GLYCYSAP: Gly-Cys aminopeptidase | Gly-Cys + H2O <=> L-Cysteine + Glycine + H+ | cytosol | - | k141_292_21 | -
GLYPHEAP: Gly-Phe aminopeptidase | Gly-Phe + H2O <=> Glycine + L-Phenylalanine + H+ | cytosol | - | k141_292_21 | -
GLYTYRAP: Gly-Try aminopeptidase | Gly-Tyr + H2O <=> Glycine + L-Tyrosine + H+ | cytosol | - | k141_292_21 | -
PTHRP: Phospho-threonine phosphatase | H2O + L-Threonine O-3-phosphate <=> Phosphate + L-Threonine | cytosol | - | k141_1124_72 | -
AMPEP11: Aminopeptidase | Gly pro L C7H12N2O3 + H2O => Glycine + H+ + L-Proline | cytosol | - | k141_292_21 | -
PRO1y: Proline oxidase (L-proline, NADP) | Nicotinamide adenine dinucleotide phosphate + L-Proline => 1-Pyrroline-5-carboxylate + 2 H+ + Nicotinamide adenine dinucleotide phosphate - reduced | cytosol | 1.5.1.2 | k141_1494_268 | -
AMPEP16: Aminopeptidase | H2O + Lysine-glutamine-glycine tripeptide => L-Glutamate + Glycine + L-Lysine | cytosol | - | k141_292_21 | -
AMPEP17: Aminopeptidase | Glycine-glycine-glutamine tripeptide + H2O => L-Glutamine + 2 Glycine | cytosol | - | k141_292_21 | -
AMPEP18: Aminopeptidase | H2O + Serine-glutamine-glycine tripeptide => L-Glutamate + Glycine + L-Serine | cytosol | - | k141_292_21 | -
ASAD_1: Aspartate-semialdehyde dehydrogenase | 4-Phospho-L-aspartate + Nicotinamide adenine dinucleotide phosphate - reduced + H+ <=> L-Aspartate 4-semialdehyde + Nicotinamide adenine dinucleotide phosphate + Phosphate | cytosol | - | k141_1494_19 | -
CSPMDDH: Carboxyspermidine dehydrogenase | L-Aspartate 4-semialdehyde + H+ + Nicotinamide adenine dinucleotide phosphate - reduced + Putrescine => Carboxyspermidine + H2O + Nicotinamide adenine dinucleotide phosphate | cytosol | 1.5.1.43 | k141_1030_23 | -
CSPMDDC: Carboxynorspermidine decarboxylase | Carboxyspermidine + H+ => CO2 + Spermidine | cytosol | 4.1.1.96 | k141_401_17 | -
CYSGL: Cystathionine gamma-lyase | O-Acetyl-L-serine + L-Homocysteine => Acetate + L-Cystathionine + H+ | cytosol | - | k141_2022_72 | -
DDPA_1: 3-deoxy-D-arabino-heptulosonate 7-phosphate synthetase | D-Erythrose 4-phosphate + H2O + Phosphoenolpyruvate => 2-Dehydro-3-deoxy-D-arabino-heptonate 7-phosphate + Phosphate | cytosol | - | k141_1377_69 | -
DHQS_2: 3-dehydroquinate synthase | 2-Dehydro-3-deoxy-D-arabino-heptonate 7-phosphate => 3-Dehydroquinate + Phosphate | cytosol | - | k141_1494_195 | -
HCITS: Homocitrate synthase | Acetyl-CoA + 2-Oxoglutarate + H2O + 2 H+ => Coenzyme A + 2 Hydroxybutane 1 2 4 tricarboxylate C7H7O7 | cytosol | - | k141_106_4 or k141_2549_80 | -
HSK_2: Homoserine kinase | ATP + L-Homoserine => ADP + O-Phospho-L-homoserine + H+ | cytosol | - | - | -
IPMD_1: 3-isopropylmalate dehydrogenase | 3-Carboxy-2-hydroxy-4-methylpentanoate + Nicotinamide adenine dinucleotide => (2S)-2-isopropyl-3-oxosuccinate + H+ + Nicotinamide adenine dinucleotide - reduced | cytosol | - | k141_2549_75 | -
IPMD2: (2S)-2-isopropyl-3-oxosuccinate decarboxylation (spontaneous) | (2S)-2-isopropyl-3-oxosuccinate + H+ => 4-Methyl-2-oxopentanoate + CO2 | cytosol | - | - | -
LDAPAT: LL-diaminopimelate aminotransferase | LL-2,6-Diaminoheptanedioate + 2-Oxoglutarate => L-Glutamate + H2O + H+ + 2,3,4,5-Tetrahydrodipicolinate | cytosol | 2.6.1.83 | k141_292_138 | -
LHISO: L-Histidinol NAD oxidoreductase | L-Histidinol + Nicotinamide adenine dinucleotide => H+ + L-Histidinal + Nicotinamide adenine dinucleotide - reduced | cytosol | - | k141_1124_52 | -
LHIST: L-Histidinal NAD oxidoreductase | H2O + L-Histidinal + Nicotinamide adenine dinucleotide => 2 H+ + L-Histidine + Nicotinamide adenine dinucleotide - reduced | cytosol | - | k141_1124_52 | -
PRATPP_1: Phosphoribosyl-ATP pyrophosphatase | H2O + 1-(5-Phosphoribosyl)-ATP => Diphosphate + 1-(5-Phosphoribosyl)-AMP + H+ | cytosol | - | k141_401_4 | -
PTAILE: 2 oxobutanoyl coa phosphotransacetylation | 2-Methylbutanoyl-CoA + Phosphate => 2 methylbutanoyl p + Coenzyme A | cytosol | - | k141_1494_81 | -
ACKILE: 2 methylbutanoyl p acyl kinase | 2 methylbutanoyl p + ADP => 2 methyl butanoic acid + ATP | cytosol | - | k141_1494_82 | -
2MBAt6: 2 methylbutanoic acid transport H symport | 2 methyl butanoic acid [cytosol] + H+ [cytosol] <=> 2 methyl butanoic acid [extracellular space] + H+ [extracellular space] | several | - | - | -
PTALEU: Isovaleryl coa phosphotransacetylation | Isovaleryl-CoA + Phosphate => Coenzyme A + Isovaleryl phosphate | cytosol | - | k141_1494_81 | -
ACKLEU: Isovaleryl p acyl kinase | ADP + Isovaleryl phosphate => 3 methylbutanoic acid + ATP | cytosol | - | k141_1494_82 | -
PTAVAL: Isobutyryl phosphotransacetylase | Isobutyryl-CoA + Phosphate => Coenzyme A + Isobutyryl phosphate | cytosol | - | k141_1494_81 | -
ACKVAL: Isobutyryl p acyl kinase | ADP + Isobutyryl phosphate => 2 methylpropanoic acid + ATP | cytosol | - | k141_1494_82 | -
2MPAt6: 2 methylpropanoic acid transport H symport | 2 methylpropanoic acid [cytosol] + H+ [cytosol] <=> 2 methylpropanoic acid [extracellular space] + H+ [extracellular space] | several | - | - | -
PUTA3 | L-Glutamate 5-semialdehyde + H2O + Nicotinamide adenine dinucleotide => L-Glutamate + 2 H+ + Nicotinamide adenine dinucleotide - reduced | cytosol | 1.2.1.88, 1.5.1.12 | k141_1494_268 | -
SHKK_1: Shikimate kinase | ATP + Shikimate => ADP + Shikimate 5-phosphate + H+ | cytosol | - | k141_610_130 | -

Genes: k141_2549_82, k141_1494_82, k141_2549_85, k141_2170_6, k141_610_131, k141_292_21, k141_1494_280, k141_1494_19, k141_2121_31, k141_292_123, k141_292_124, k141_401_17, k141_1030_23, k141_2022_72, k141_1377_69, k141_1494_195, k141_106_4, k141_2549_80, k141_2549_75, k141_238_2, k141_292_138, k141_1124_52, k141_401_4, k141_1494_268, k141_1494_81, k141_1124_72, k141_610_130